One subsystem of KBase model GCF_001307545.1, a genome-scale metabolic model of Mycolicibacterium fortuitum: 6 reactions and 5 genes.
The model file names no subsystems; reactions are grouped by the subsystem or pathway that their identifiers have in BiGG, VMH, KEGG or MetaCyc, so a group may be only a fragment of its pathway.

reaction | equation | compartment | EC | gene rule | PMID
5,10-methylenetetrahydrofolate:NADP+ oxidoreductase | NADP + 5-10-Methylenetetrahydrofolate <=> NADPH + 5-10-Methenyltetrahydrofolate | cytosol | 1.5.1.5 | XA26_RS08325 | -
5,10-Methenyltetrahydrofolate 5-hydrolase(decyclizing) | H2O + 5-10-Methenyltetrahydrofolate <=> H+ + 10-Formyltetrahydrofolate | cytosol | 3.5.4.9 | XA26_RS08325 | -
5-Formyltetrahydrofolate cyclo-ligase (ADP-forming) | ATP + 5-Formyltetrahydrofolate => ADP + Phosphate + 5-10-Methenyltetrahydrofolate | cytosol | 6.3.3.2 | XA26_RS23930 | -
5,6,7,8-Tetrahydrofolate:NADP+ oxidoreductase | NADP + Tetrahydrofolate <=> NADPH + H+ + Dihydrofolate | cytosol | 1.5.1.3 | XA26_RS15560 and XA26_RS11485 and XA26_RS12600 | -
Dihydrofolate:NADP+ oxidoreductase | NADP + Dihydrofolate <=> NADPH + H+ + Folate | cytosol | 1.5.1.3 | XA26_RS15560 and XA26_RS11485 and XA26_RS12600 | -
5-methyltetrahydrofolate:NAD+ oxidoreductase | NADH + H+ + 5-10-Methylenetetrahydrofolate => NAD + 5-Methyltetrahydrofolate | cytosol | 1.5.1.20 | - | -

Genes: XA26_RS08325, XA26_RS23930, XA26_RS15560, XA26_RS11485, XA26_RS12600

Subsystem: One carbon pool by folate